Iron uptake and metabolism in an organism or community that the file does not name
Subsystem of SRR9205603.asm1 (Gibbons-Lab/2021_microbiome_course_data), a genome-scale metabolic model of an organism or community that the file does not name. It holds 8 reactions and 3 genes.
The model file names no subsystems; reactions are grouped by the subsystem or pathway that their identifiers have in BiGG, VMH, KEGG or MetaCyc, so a group may be only a fragment of its pathway.

reaction | equation | compartment | EC | gene rule | PMID
CMCBTFtpp: Carboxymycobactin secretion  to periplasm | Carboxymycobactin T (R=8 carbon, final carbon is carboxyl group) [cytosol] + H+ [periplasm] => Carboxymycobactin T (R=8 carbon, final carbon is carboxyl group) [periplasm] + H+ [cytosol] | several | - | - | -
CMCBTFtex: Carboxymycobactin secretion  to extracellular | Carboxymycobactin T (R=8 carbon, final carbon is carboxyl group) [periplasm] + H+ [periplasm] => Carboxymycobactin T (R=8 carbon, final carbon is carboxyl group) [extracellular space] + H+ [cytosol] | several | - | - | -
FE3DCIT2abcpp: Iron transport from ferric dicitrate via ABC system  periplasm | ATP [cytosol] + Fe(III)dicitrate [periplasm] + H2O [cytosol] => ADP [cytosol] + Fe(III)dicitrate [cytosol] + H+ [cytosol] + Phosphate [cytosol] | several | - | k141_78_138 and k141_78_89 | -
FE3DCITCH: Ferric dicitrate chelation | 2 Citrate + Iron (Fe3+) <=> Fe(III)dicitrate | cytosol | - | none (spontaneous) | -
FE3PYOVD2tonex: Ferrypioverdine  Pputida specific  Ton dependent transport | Ferrypyoverdine P putida KT2440 specific [extracellular space] + H+ [periplasm] => Ferrypyoverdine P putida KT2440 specific [periplasm] + H+ [cytosol] | several | - | - | -
FE3PYOVDDR2: Ferrypyoverdine  dissociation reduction  Pputida specific | 2 Ferrypyoverdine P putida KT2440 specific + Reduced pyrroloquinoline-quinone <=> 2 Fe2+ + 2 H+ + Pyrroloquinoline-quinone + 2 Pyoverdine P putida specific | periplasm | - | - | -
PYOVD2tex: Pyoverdine export system | ATP [cytosol] + H2O [cytosol] + Pyoverdine P putida specific [periplasm] => ADP [cytosol] + H+ [cytosol] + Phosphate [cytosol] + Pyoverdine P putida specific [extracellular space] | several | - | k141_141_82 | -
FE3PYOVDL2: Ferripyoverdine complex formation  P putida KT2440 specific | Iron (Fe3+) + Pyoverdine P putida specific <=> Ferrypyoverdine P putida KT2440 specific | extracellular space | - | none (spontaneous) | -

Genes: k141_78_138, k141_78_89, k141_141_82